One subsystem of No description (dengxiao01/model_contorl), a genome-scale metabolic model of Klebsiella pneumoniae subsp. pneumoniae MGH 78578: 12 reactions and 12 genes.
The model file names no subsystems; reactions are grouped by the subsystem or pathway that their identifiers have in BiGG, VMH, KEGG or MetaCyc, so a group may be only a fragment of its pathway.

- NADH + N-succinyl-L-glutamate + 2 H(+) <=> N-succinyl-L-glutamate 5-semialdehyde + NAD(+) + H2O in the generic compartment 1. mnxr104368 (EC 1.2.1.-, 1.2.1.71), encoded by astD;KPN78578_11950;KPN_01223.
- 5-methylsulfanyl-2,3-dioxopentyl phosphate + H2O <=> S-methyl-5-thio-D-ribulose 1-phosphate in the generic compartment 1. mnxr125830 (EC 4.2.1.109), encoded by mtnB;KPN78578_06230;KPN_00634.
- S-methyl-5-thio-alpha-D-ribose 1-phosphate <=> S-methyl-5-thio-D-ribulose 1-phosphate in the generic compartment 1. mnxr188460 (EC 5.3.1.23), encoded by mtnA;KPN78578_06160;KPN_00627.
- H(+) + fumarate + L-arginine <=> N-(L-Arginino)succinate in the generic compartment 1. mnxr138059 (EC 4.3.2.1), encoded by argH;KPN78578_42040;KPN_04249.
- L-aspartate + ATP + L-citrulline <=> diphosphate + N-(L-Arginino)succinate + AMP in the generic compartment 1. mnxr138060 (EC 6.3.4.5), encoded by argG;KPN78578_35500;KPN_03580.
- (S)-S-adenosyl-L-methionine + H(+) <=> S-adenosyl 3-(methylsulfanyl)propylamine + CO2 in the generic compartment 1. mnxr190583 (EC 4.1.1.19, 4.1.1.50), encoded by speD;KPN78578_01250;KPN_00126.
- S-methyl-5'-thioadenosine + H2O <=> adenine + 5-(methylsulfanyl)-D-ribose in the generic compartment 1. mnxr191995 (EC 3.2.2.16, 3.2.2.9), encoded by mtnN;KPN78578_01730;KPN_00174.
- S-methyl-5-thio-alpha-D-ribose 1-phosphate + H(+) + ADP <=> ATP + 5-(methylsulfanyl)-D-ribose in the generic compartment 1. mnxr191997 (EC 2.7.1.100), encoded by mtnK;KPN78578_06150;KPN_00626.
- N-acetyl-L-glutamyl 5-phosphate + ADP <=> ATP + N-acetyl-L-glutamate in the generic compartment 1. mnxr95256 (EC 2.7.2.8), encoded by argB;KPN78578_42030;KPN_04248.
- urea + putrescine <=> agmatine + H2O in the generic compartment 1. mnxr95554 (EC 3.5.3.1, 3.5.3.11), encoded by speB;KPN78578_33090;KPN_03373.
- L-glutamate 5-semialdehyde + NADP(+) + phosphate <=> L-glutamyl 5-phosphate + H(+) + NADPH in the generic compartment 1. mnxr99896 (EC 1.2.1.41), encoded by proA;KPN78578_02710;KPN_00280.
- L-glutamyl 5-phosphate + ADP <=> ATP + L-glutamate in the generic compartment 1. mnxr100277 (EC 2.7.2.11), encoded by proB;KPN78578_02720;KPN_00281.

Genes: proB;KPN78578_02720;KPN_00281, astD;KPN78578_11950;KPN_01223, mtnB;KPN78578_06230;KPN_00634, argH;KPN78578_42040;KPN_04249, argG;KPN78578_35500;KPN_03580, mtnA;KPN78578_06160;KPN_00627, speD;KPN78578_01250;KPN_00126, mtnN;KPN78578_01730;KPN_00174, mtnK;KPN78578_06150;KPN_00626, argB;KPN78578_42030;KPN_04248, speB;KPN78578_33090;KPN_03373, proA;KPN78578_02710;KPN_00280

Subsystem: Arginine and proline metabolism